# Glutathione metabolism - Marinomonas sp. RS-M-Aa-14
KEGG pathway mrsm00480
Organism: Marinomonas sp. RS-M-Aa-14 (Prokaryotes > Bacteria > other Gammaproteobacteria > Marinomonas)
Derived from the reference map by orthology, which does not show that the pathway is active here.
Only part of this genome's gene assignments is listed here.
Class: Metabolism > Metabolism of other amino acids

## Reactions
L-Glutamate => gamma-L-Glutamyl-L-cysteine. ATP + L-Glutamate + L-Cysteine <=> ADP + Orthophosphate + gamma-L-Glutamyl-L-cysteine (R00894, EC 6.3.2.2). Catalysed by glutamate---cysteine ligase: gshA (ACJ3XJ_18895).
NADPH + Glutathione disulfide => NADP+ + Glutathione. 2 Glutathione + NADP+ <=> Glutathione disulfide + NADPH + H+ (R00115, EC 1.8.1.7). Catalysed by glutathione reductase (NADPH): gorA (ACJ3XJ_03925).
